# Biosynthesis of secondary metabolites - Phycisphaera mikurensis (part 1 of 2)
KEGG pathway phm01110
Organism: Phycisphaera mikurensis (Prokaryotes > Bacteria > Planctomycetota > Phycisphaera)
Genes are placed on KEGG's reference pathway by orthology. The organism may not use every step.
Class: Pathway map

## Valine/isoleucine biosynthesis, pyruvate => valine / 2-oxobutanoate => isoleucine (module M00019, complete in this genome)
Step 1: Pyruvate <=> (S)-2-Acetolactate. (S)-2-Acetolactate + CO2 <=> 2 Pyruvate (R00226, EC 2.2.1.6). Catalysed by acetolactate synthase I/II/III large subunit: ilvB (PSMK_18950); acetolactate synthase I/III small subunit: ilvN (PSMK_22900).
Step 2: (S)-2-Acetolactate <=> 3-Hydroxy-3-methyl-2-oxobutanoic acid (R05071, EC 1.1.1.86). Catalysed by ketol-acid reductoisomerase: ilvC (PSMK_19520).
Step 3: 3-Hydroxy-3-methyl-2-oxobutanoic acid <=> (R)-2,3-Dihydroxy-3-methylbutanoate. (R)-2,3-Dihydroxy-3-methylbutanoate + NADP+ <=> 3-Hydroxy-3-methyl-2-oxobutanoic acid + NADPH + H+ (R04440, EC 1.1.1.86). Catalysed by ketol-acid reductoisomerase: ilvC.
  Alternative to steps 2-3: (S)-2-Acetolactate => (R)-2,3-Dihydroxy-3-methylbutanoate. (R)-2,3-Dihydroxy-3-methylbutanoate + NADP+ <=> (S)-2-Acetolactate + NADPH + H+ (R04439, EC 1.1.1.86). Catalysed by ketol-acid reductoisomerase: ilvC.
Step 4: (R)-2,3-Dihydroxy-3-methylbutanoate <=> 3-Methyl-2-oxobutanoic acid. (R)-2,3-Dihydroxy-3-methylbutanoate <=> 3-Methyl-2-oxobutanoic acid + H2O (R04441, EC 4.2.1.9). Catalysed by dihydroxy-acid dehydratase: ilvD (PSMK_22000).
Step 5: 3-Methyl-2-oxobutanoic acid <=> L-Valine. L-Valine + 2-Oxoglutarate <=> 3-Methyl-2-oxobutanoic acid + L-Glutamate (R01214, EC 2.6.1.42). Catalysed by branched-chain amino acid aminotransferase: PSMK_19370, ilvE (PSMK_21370).
Step 6: New starting compound: 2-Oxobutanoate <=> (S)-2-Aceto-2-hydroxybutanoate. Pyruvate + 2-Oxobutanoate <=> (S)-2-Aceto-2-hydroxybutanoate + CO2 (R08648, EC 2.2.1.6). Catalysed by acetolactate synthase I/II/III large subunit: ilvB; acetolactate synthase I/III small subunit: ilvN.
Step 7: (S)-2-Aceto-2-hydroxybutanoate <=> (R)-3-Hydroxy-3-methyl-2-oxopentanoate (R05069, EC 1.1.1.86). Catalysed by ketol-acid reductoisomerase: ilvC.
Step 8: (R)-3-Hydroxy-3-methyl-2-oxopentanoate <=> (R)-2,3-Dihydroxy-3-methylpentanoate. (R)-2,3-Dihydroxy-3-methylpentanoate + NADP+ <=> (R)-3-Hydroxy-3-methyl-2-oxopentanoate + NADPH + H+ (R05068, EC 1.1.1.86). Catalysed by ketol-acid reductoisomerase: ilvC.
Step 9: (R)-2,3-Dihydroxy-3-methylpentanoate <=> (S)-3-Methyl-2-oxopentanoic acid. (R)-2,3-Dihydroxy-3-methylpentanoate <=> (S)-3-Methyl-2-oxopentanoic acid + H2O (R05070, EC 4.2.1.9). Catalysed by dihydroxy-acid dehydratase: ilvD.
Step 10: (S)-3-Methyl-2-oxopentanoic acid <=> L-Isoleucine. L-Isoleucine + 2-Oxoglutarate <=> (S)-3-Methyl-2-oxopentanoic acid + L-Glutamate (R02199, EC 2.6.1.42). Catalysed by branched-chain amino acid aminotransferase: PSMK_19370, ilvE.

## Riboflavin biosynthesis, plants and bacteria, GTP => riboflavin/FMN/FAD (module M00125, complete in this genome)
Step 1: GTP <=> 2,5-Diamino-6-(5-phospho-D-ribosylamino)pyrimidin-4(3H)-one. GTP + 4 H2O <=> Formate + 2,5-Diamino-6-(5-phospho-D-ribosylamino)pyrimidin-4(3H)-one + 2 Orthophosphate (R00425, EC 3.5.4.25). Catalysed by 3,4-dihydroxy 2-butanone 4-phosphate synthase / GTP cyclohydrolase II: ribB_ribA (PSMK_00420).
Step 2: 2,5-Diamino-6-(5-phospho-D-ribosylamino)pyrimidin-4(3H)-one <=> 5-Amino-6-(5'-phosphoribosylamino)uracil. 2,5-Diamino-6-(5-phospho-D-ribosylamino)pyrimidin-4(3H)-one + H2O <=> 5-Amino-6-(5'-phosphoribosylamino)uracil + Ammonia (R03459, EC 3.5.4.26). Catalysed by diaminohydroxyphosphoribosylaminopyrimidine deaminase / 5-amino-6-(5-phosphoribosylamino)uracil reductase: ribD (PSMK_28390).
Step 3: 5-Amino-6-(5'-phosphoribosylamino)uracil <=> 5-Amino-6-(5'-phospho-D-ribitylamino)uracil. 5-Amino-6-(5'-phospho-D-ribitylamino)uracil + NADP+ <=> 5-Amino-6-(5'-phosphoribosylamino)uracil + NADPH + H+ (R03458, EC 1.1.1.193). Catalysed by diaminohydroxyphosphoribosylaminopyrimidine deaminase / 5-amino-6-(5-phosphoribosylamino)uracil reductase: ribD.
Step 4: 5-Amino-6-(5'-phospho-D-ribitylamino)uracil <=> 5-Amino-6-(1-D-ribitylamino)uracil. 5-Amino-6-(5'-phospho-D-ribitylamino)uracil + H2O <=> 5-Amino-6-(1-D-ribitylamino)uracil + Orthophosphate (R07280, EC 3.1.3.104). Catalysed by FMN hydrolase / 5-amino-6-(5-phospho-D-ribitylamino)uracil phosphatase: PSMK_30300.
Step 5: New starting compound: D-Ribulose 5-phosphate <=> L-3,4-Dihydroxybutan-2-one 4-phosphate. D-Ribulose 5-phosphate <=> L-3,4-Dihydroxybutan-2-one 4-phosphate + Formate (R07281, EC 4.1.99.12). Catalysed by 3,4-dihydroxy 2-butanone 4-phosphate synthase / GTP cyclohydrolase II: ribB_ribA.
Step 6: 5-Amino-6-(1-D-ribitylamino)uracil + L-3,4-Dihydroxybutan-2-one 4-phosphate <=> 6,7-Dimethyl-8-(D-ribityl)lumazine. 5-Amino-6-(1-D-ribitylamino)uracil + L-3,4-Dihydroxybutan-2-one 4-phosphate <=> 6,7-Dimethyl-8-(D-ribityl)lumazine + 2 H2O + Orthophosphate (R04457, EC 2.5.1.78). Catalysed by 6,7-dimethyl-8-ribityllumazine synthase: ribH (PSMK_01350).
Step 7: 6,7-Dimethyl-8-(D-ribityl)lumazine <=> Riboflavin. 2 6,7-Dimethyl-8-(D-ribityl)lumazine <=> Riboflavin + 5-Amino-6-(1-D-ribitylamino)uracil (R00066, EC 2.5.1.9). Catalysed by riboflavin synthase: ribE (PSMK_17020).
Step 8: Riboflavin <=> FMN. ATP + Riboflavin <=> ADP + FMN (R00549, EC 2.7.1.26). Catalysed by riboflavin kinase / FMN adenylyltransferase: ribF (PSMK_20760).
Step 9: FMN <=> FAD. ATP + FMN <=> Diphosphate + FAD (R00161, EC 2.7.7.2). Catalysed by riboflavin kinase / FMN adenylyltransferase: ribF.

## Lysine biosynthesis, DAP aminotransferase pathway, aspartate => lysine (module M00527, complete in this genome)
Step 1: L-Aspartate <=> 4-Phospho-L-aspartate. ATP + L-Aspartate <=> ADP + 4-Phospho-L-aspartate (R00480, EC 2.7.2.4). Catalysed by aspartate kinase: lysC (PSMK_30360).
Step 2: 4-Phospho-L-aspartate <=> L-Aspartate 4-semialdehyde. L-Aspartate 4-semialdehyde + Orthophosphate + NADP+ <=> 4-Phospho-L-aspartate + NADPH + H+ (R02291, EC 1.2.1.11). Catalysed by aspartate-semialdehyde dehydrogenase: asd (PSMK_03900).
Step 3: L-Aspartate 4-semialdehyde <=> (2S,4S)-4-Hydroxy-2,3,4,5-tetrahydrodipicolinate. L-Aspartate 4-semialdehyde + Pyruvate <=> (2S,4S)-4-Hydroxy-2,3,4,5-tetrahydrodipicolinate + H2O (R10147, EC 4.3.3.7). Catalysed by 4-hydroxy-tetrahydrodipicolinate synthase: dapA (PSMK_07280).
Step 4: (2S,4S)-4-Hydroxy-2,3,4,5-tetrahydrodipicolinate <=> 2,3,4,5-Tetrahydrodipicolinate. 2,3,4,5-Tetrahydrodipicolinate + NAD+ + H2O <=> (2S,4S)-4-Hydroxy-2,3,4,5-tetrahydrodipicolinate + NADH + H+ (R04198, EC 1.17.1.8). Catalysed by 4-hydroxy-tetrahydrodipicolinate reductase: dapB (PSMK_01500). Alternatively: 2,3,4,5-Tetrahydrodipicolinate + NADP+ + H2O <=> (2S,4S)-4-Hydroxy-2,3,4,5-tetrahydrodipicolinate + NADPH + H+ (R04199, EC 1.17.1.8). Catalysed by 4-hydroxy-tetrahydrodipicolinate reductase: dapB.
Step 5: 2,3,4,5-Tetrahydrodipicolinate <=> LL-2,6-Diaminoheptanedioate. LL-2,6-Diaminoheptanedioate + 2-Oxoglutarate <=> 2,3,4,5-Tetrahydrodipicolinate + L-Glutamate + H2O (R07613, EC 2.6.1.83). Catalysed by LL-diaminopimelate aminotransferase: dapL (PSMK_11600).
Step 6: LL-2,6-Diaminoheptanedioate <=> meso-2,6-Diaminoheptanedioate (R02735, EC 5.1.1.7). Catalysed by diaminopimelate epimerase: dapF (PSMK_30790).
Step 7: meso-2,6-Diaminoheptanedioate <=> L-Lysine. meso-2,6-Diaminoheptanedioate <=> L-Lysine + CO2 (R00451, EC 4.1.1.20). Catalysed by diaminopimelate decarboxylase: lysA (PSMK_23100).

## Siroheme biosynthesis, glutamyl-tRNA => siroheme (module M00846, complete in this genome)
Step 1: L-Glutamyl-tRNA(Glu) <=> (S)-4-Amino-5-oxopentanoate. L-Glutamyl-tRNA(Glu) + NADPH + H+ <=> (S)-4-Amino-5-oxopentanoate + tRNA(Glu) + NADP+ (R04109, EC 1.2.1.70). Catalysed by glutamyl-tRNA reductase: hemA (PSMK_11210).
Step 2: (S)-4-Amino-5-oxopentanoate <=> 5-Aminolevulinate. 5-Aminolevulinate <=> (S)-4-Amino-5-oxopentanoate (R02272, EC 5.4.3.8). Catalysed by glutamate-1-semialdehyde 2,1-aminomutase: hemL (PSMK_05910).
Step 3: 5-Aminolevulinate <=> Porphobilinogen. 2 5-Aminolevulinate <=> Porphobilinogen + 2 H2O (R00036, EC 4.2.1.24). Catalysed by porphobilinogen synthase: hemB (PSMK_26010).
Step 4: Porphobilinogen <=> Hydroxymethylbilane. 4 Porphobilinogen + H2O <=> Hydroxymethylbilane + 4 Ammonia (R00084, EC 2.5.1.61). Catalysed by hydroxymethylbilane synthase: hemC (PSMK_03710).
Step 5: Hydroxymethylbilane <=> Uroporphyrinogen III. Hydroxymethylbilane <=> Uroporphyrinogen III + H2O (R03165, EC 4.2.1.75). Catalysed by uroporphyrinogen III methyltransferase / synthase: cysGA_hemD (PSMK_06790).
Step 6: Uroporphyrinogen III <=> Precorrin 2. 2 S-Adenosyl-L-methionine + Uroporphyrinogen III <=> 2 S-Adenosyl-L-homocysteine + Precorrin 2 (R03194, EC 2.1.1.107). Catalysed by uroporphyrinogen III methyltransferase / synthase: cysGA_hemD.
Step 7: Precorrin 2 <=> Sirohydrochlorin. Precorrin 2 + NAD+ <=> Sirohydrochlorin + NADH + H+ (R03947, EC 1.3.1.76). Catalysed by precorrin-2 dehydrogenase: PSMK_11190.
Step 8: Sirohydrochlorin <=> Siroheme. Siroheme + 2 H+ <=> Fe2+ + Sirohydrochlorin (R02864, EC 4.99.1.4). Catalysed by sirohydrochlorin ferrochelatase: cbiX (PSMK_16590).

## Shikimate pathway, phosphoenolpyruvate + erythrose-4P => chorismate (module M00022, complete in this genome)
Step 1: Phosphoenolpyruvate + D-Erythrose 4-phosphate <=> 2-Dehydro-3-deoxy-D-arabino-heptonate 7-phosphate. Phosphoenolpyruvate + D-Erythrose 4-phosphate + H2O <=> 2-Dehydro-3-deoxy-D-arabino-heptonate 7-phosphate + Orthophosphate (R01826, EC 2.5.1.54). Catalysed by 3-deoxy-7-phosphoheptulonate synthase: aroF (PSMK_04220); 3-deoxy-7-phosphoheptulonate synthase: aroF (PSMK_02440).
Step 2: 2-Dehydro-3-deoxy-D-arabino-heptonate 7-phosphate <=> 3-Dehydroquinate. 2-Dehydro-3-deoxy-D-arabino-heptonate 7-phosphate <=> 3-Dehydroquinate + Orthophosphate (R03083, EC 4.2.3.4). Catalysed by 3-dehydroquinate synthase: PSMK_19120, aroB (PSMK_26420).
Step 3: 3-Dehydroquinate <=> 3-Dehydroshikimate. 3-Dehydroquinate <=> 3-Dehydroshikimate + H2O (R03084, EC 4.2.1.10). Catalysed by 3-dehydroquinate dehydratase / shikimate dehydrogenase: aroD_aroE (PSMK_05510).
Step 4: 3-Dehydroshikimate <=> Shikimate. Shikimate + NADP+ <=> 3-Dehydroshikimate + NADPH + H+ (R02413, EC 1.1.1.25). Catalysed by 3-dehydroquinate dehydratase / shikimate dehydrogenase: aroD_aroE.
Step 5: Shikimate <=> Shikimate 3-phosphate. ATP + Shikimate <=> ADP + Shikimate 3-phosphate (R02412, EC 2.7.1.71). Catalysed by shikimate kinase: aroK (PSMK_14240).
Step 6: Shikimate 3-phosphate <=> 5-O-(1-Carboxyvinyl)-3-phosphoshikimate. Phosphoenolpyruvate + Shikimate 3-phosphate <=> Orthophosphate + 5-O-(1-Carboxyvinyl)-3-phosphoshikimate (R03460, EC 2.5.1.19). Catalysed by 3-phosphoshikimate 1-carboxyvinyltransferase: aroA (PSMK_13920).
Step 7: 5-O-(1-Carboxyvinyl)-3-phosphoshikimate <=> Chorismate. 5-O-(1-Carboxyvinyl)-3-phosphoshikimate <=> Chorismate + Orthophosphate (R01714, EC 4.2.3.5). Catalysed by chorismate synthase: aroC (PSMK_07440).

## Lycopene biosynthesis, geranylgeranyl-PP => lycopene (module M00097, complete in this genome)
Step 1: Geranylgeranyl diphosphate <=> Prephytoene diphosphate. 2 Geranylgeranyl diphosphate <=> Diphosphate + Prephytoene diphosphate (R02065, EC 2.5.1.32). Catalysed by 15-cis-phytoene synthase: crtB (PSMK_19770).
Step 2: Prephytoene diphosphate <=> 15-cis-Phytoene. Prephytoene diphosphate <=> Diphosphate + 15-cis-Phytoene (R04218, EC 2.5.1.32). Catalysed by 15-cis-phytoene synthase: crtB.
Step 3: 15-cis-Phytoene <=> 15,9'-dicis-Phytofluene. Reaction R09653. No gene is listed for this step.
Step 4: 15,9'-dicis-Phytofluene <=> 9,15,9'-tricis-zeta-Carotene. Reaction R09654. No gene is listed for this step.
Step 5: 9,15,9'-tricis-zeta-Carotene <=> 9,9'-dicis-zeta-Carotene. Reaction R09655. No gene is listed for this step.
Step 6: 9,9'-dicis-zeta-Carotene <=> 7,9,9'-tricis-Neurosporene. Reaction R09656. No gene is listed for this step.
Step 7: 7,9,9'-tricis-Neurosporene <=> 7,9,7',9'-tetracis-Lycopene. Reaction R09658. No gene is listed for this step.
Step 8: 7,9,7',9'-tetracis-Lycopene <=> Lycopene. Reaction R07512. No gene is listed for this step.
Step 9: From the product of step 2: 15-cis-Phytoene <=> all-trans-Phytofluene. 15-cis-Phytoene + Acceptor <=> all-trans-Phytofluene + Reduced acceptor (R09692, EC 1.3.99.28, 1.3.99.29, 1.3.99.31). Catalysed by phytoene desaturase: crtI (PSMK_03620).
Step 10: all-trans-Phytofluene <=> all-trans-zeta-Carotene. all-trans-Phytofluene + Acceptor <=> all-trans-zeta-Carotene + Reduced acceptor (R04787, EC 1.3.99.28, 1.3.99.29, 1.3.99.31). Catalysed by phytoene desaturase: crtI.
Step 11: all-trans-zeta-Carotene <=> all-trans-Neurosporene. all-trans-zeta-Carotene + Reduced acceptor + Oxygen <=> all-trans-Neurosporene + 2 H2O + Acceptor (R04798, EC 1.3.99.26, 1.3.99.28, 1.3.99.31). Catalysed by phytoene desaturase: crtI.
Step 12: all-trans-Neurosporene <=> Lycopene. all-trans-Neurosporene + Reduced acceptor + Oxygen <=> Lycopene + Acceptor + 2 H2O (R04800, EC 1.3.99.26, 1.3.99.31). Catalysed by phytoene desaturase: crtI.

## Leucine biosynthesis, 2-oxoisovalerate => 2-oxoisocaproate (module M00432, complete in this genome)
Step 1: 3-Methyl-2-oxobutanoic acid + Acetyl-CoA <=> alpha-Isopropylmalate. alpha-Isopropylmalate + CoA <=> Acetyl-CoA + 3-Methyl-2-oxobutanoic acid + H2O (R01213, EC 2.3.3.13). Catalysed by 2-isopropylmalate synthase: PSMK_24180, leuA (PSMK_26540).
Step 2: alpha-Isopropylmalate <=> (2R,3S)-3-Isopropylmalate. alpha-Isopropylmalate <=> 2-Isopropylmaleate + H2O (R03968, EC 4.2.1.33). Catalysed by 3-isopropylmalate/(R)-2-methylmalate dehydratase large subunit: leuC (PSMK_18430); 3-isopropylmalate/(R)-2-methylmalate dehydratase small subunit: leuD (PSMK_07180). Then: (2R,3S)-3-Isopropylmalate <=> 2-Isopropylmaleate + H2O (R04001, EC 4.2.1.33). Catalysed by 3-isopropylmalate/(R)-2-methylmalate dehydratase large subunit: leuC; 3-isopropylmalate/(R)-2-methylmalate dehydratase small subunit: leuD.
Step 3: (2R,3S)-3-Isopropylmalate => 4-Methyl-2-oxopentanoate. (2R,3S)-3-Isopropylmalate + NAD+ <=> (2S)-2-Isopropyl-3-oxosuccinate + NADH + H+ (R04426, EC 1.1.1.85). Catalysed by 3-isopropylmalate dehydrogenase: leuB (PSMK_29260). Then: 4-Methyl-2-oxopentanoate + CO2 <=> (2S)-2-Isopropyl-3-oxosuccinate (R01652). Non-enzymatic.

## dTDP-L-Rha biosynthesis, Glc-1P => dTDP-L-Rha (module M00793, complete in this genome)
Step 1: D-Glucose 1-phosphate <=> dTDP-glucose. dTTP + D-Glucose 1-phosphate <=> Diphosphate + dTDP-glucose (R02328, EC 2.7.7.24). Catalysed by glucose-1-phosphate thymidylyltransferase: rmlA (PSMK_04330).
Step 2: dTDP-glucose <=> dTDP-4-oxo-6-deoxy-D-glucose. dTDP-glucose <=> dTDP-4-oxo-6-deoxy-D-glucose + H2O (R06513, EC 4.2.1.46). Catalysed by dTDP-glucose 4,6-dehydratase: rmlB (PSMK_04210).
Step 3: dTDP-4-oxo-6-deoxy-D-glucose <=> dTDP-4-dehydro-beta-L-rhamnose (R06514, EC 5.1.3.13). Catalysed by dTDP-4-dehydrorhamnose 3,5-epimerase: rmlC (PSMK_02750), rmlC (PSMK_04190).
Step 4: dTDP-4-dehydro-beta-L-rhamnose <=> dTDP-L-rhamnose. dTDP-L-rhamnose + NADP+ <=> dTDP-4-dehydro-beta-L-rhamnose + NADPH + H+ (R02777, EC 1.1.1.133). Catalysed by dTDP-4-dehydrorhamnose reductase: rmlD (PSMK_04200), rmlD (PSMK_26490).

## Cysteine biosynthesis, serine => cysteine (module M00021, complete in this genome)
Step 1: L-Serine <=> O-Acetyl-L-serine. L-Serine + Acetyl-CoA <=> O-Acetyl-L-serine + CoA (R00586, EC 2.3.1.30). Catalysed by serine O-acetyltransferase: PSMK_04010, cysE (PSMK_17640).
Step 2: O-Acetyl-L-serine + Hydrogen sulfide <=> L-Cysteine. O-Acetyl-L-serine + Hydrogen sulfide <=> L-Cysteine + Acetate (R00897, EC 2.5.1.47). Catalysed by cysteine synthase: cysK (PSMK_02150).

## Histidine biosynthesis, PRPP => histidine (module M00026, partly present)
Step 1: 5-Phospho-alpha-D-ribose 1-diphosphate <=> 1-(5-Phospho-D-ribosyl)-ATP. 1-(5-Phospho-D-ribosyl)-ATP + Diphosphate <=> ATP + 5-Phospho-alpha-D-ribose 1-diphosphate (R01071, EC 2.4.2.17). Catalysed by ATP phosphoribosyltransferase: hisG (PSMK_13910).
Step 2: 1-(5-Phospho-D-ribosyl)-ATP <=> Phosphoribosyl-AMP. Reaction R04035. No gene is listed for this step.
Step 3: Phosphoribosyl-AMP <=> 5-(5-Phospho-D-ribosylaminoformimino)-1-(5-phosphoribosyl)-imidazole-4-carboxamide. Phosphoribosyl-AMP + H2O <=> 5-(5-Phospho-D-ribosylaminoformimino)-1-(5-phosphoribosyl)-imidazole-4-carboxamide (R04037, EC 3.5.4.19). Catalysed by phosphoribosyl-AMP cyclohydrolase: hisI (PSMK_29970).
Step 4: 5-(5-Phospho-D-ribosylaminoformimino)-1-(5-phosphoribosyl)-imidazole-4-carboxamide <=> N-(5'-Phospho-D-1'-ribulosylformimino)-5-amino-1-(5''-phospho-D-ribosyl)-4-imidazolecarboxamide (R04640, EC 5.3.1.16). Catalysed by phosphoribosylformimino-5-aminoimidazole carboxamide ribotide isomerase: hisA (PSMK_23990).
Step 5: N-(5'-Phospho-D-1'-ribulosylformimino)-5-amino-1-(5''-phospho-D-ribosyl)-4-imidazolecarboxamide <=> D-erythro-1-(Imidazol-4-yl)glycerol 3-phosphate. N-(5'-Phospho-D-1'-ribulosylformimino)-5-amino-1-(5''-phospho-D-ribosyl)-4-imidazolecarboxamide + L-Glutamine <=> D-erythro-1-(Imidazol-4-yl)glycerol 3-phosphate + 1-(5'-Phosphoribosyl)-5-amino-4-imidazolecarboxamide + L-Glutamate (R04558, EC 4.3.2.10). Catalysed by imidazole glycerol-phosphate synthase subunit HisF: hisF (PSMK_26380); imidazole glycerol-phosphate synthase subunit HisH: hisH (PSMK_15970).
Step 6: D-erythro-1-(Imidazol-4-yl)glycerol 3-phosphate <=> 3-(Imidazol-4-yl)-2-oxopropyl phosphate. D-erythro-1-(Imidazol-4-yl)glycerol 3-phosphate <=> 3-(Imidazol-4-yl)-2-oxopropyl phosphate + H2O (R03457, EC 4.2.1.19). Catalysed by imidazoleglycerol-phosphate dehydratase: hisB (PSMK_22170).
Step 7: 3-(Imidazol-4-yl)-2-oxopropyl phosphate <=> L-Histidinol phosphate. L-Histidinol phosphate + 2-Oxoglutarate <=> 3-(Imidazol-4-yl)-2-oxopropyl phosphate + L-Glutamate (R03243, EC 2.6.1.9). Catalysed by histidinol-phosphate aminotransferase: hisC (PSMK_22180).
Step 8: L-Histidinol phosphate <=> L-Histidinol. Reaction R03013. No gene is listed for this step.
Step 9: L-Histidinol <=> L-Histidinal. L-Histidinol + NAD+ <=> L-Histidinal + NADH + H+ (R03012, EC 1.1.1.23). Catalysed by histidinol dehydrogenase: hisD (PSMK_21440).
Step 10: L-Histidinal <=> L-Histidine. L-Histidinal + H2O + NAD+ <=> L-Histidine + NADH + H+ (R01163, EC 1.1.1.23). Catalysed by histidinol dehydrogenase: hisD.

## C5 isoprenoid biosynthesis, non-mevalonate pathway (module M00096, partly present)
Step 1: D-Glyceraldehyde 3-phosphate + Pyruvate <=> 1-Deoxy-D-xylulose 5-phosphate. Pyruvate + D-Glyceraldehyde 3-phosphate <=> 1-Deoxy-D-xylulose 5-phosphate + CO2 (R05636, EC 2.2.1.7). Catalysed by 1-deoxy-D-xylulose-5-phosphate synthase: dxs (PSMK_27630).
Step 2: 1-Deoxy-D-xylulose 5-phosphate <=> 2-C-Methyl-D-erythritol 4-phosphate. 2-C-Methyl-D-erythritol 4-phosphate + NADP+ <=> 1-Deoxy-D-xylulose 5-phosphate + NADPH + H+ (R05688, EC 1.1.1.267). Catalysed by 1-deoxy-D-xylulose-5-phosphate reductoisomerase: dxr (PSMK_24580).
Step 3: 2-C-Methyl-D-erythritol 4-phosphate <=> 4-(Cytidine 5'-diphospho)-2-C-methyl-D-erythritol. Reaction R05633. No gene is listed for this step.
Step 4: 4-(Cytidine 5'-diphospho)-2-C-methyl-D-erythritol <=> 2-Phospho-4-(cytidine 5'-diphospho)-2-C-methyl-D-erythritol. 4-(Cytidine 5'-diphospho)-2-C-methyl-D-erythritol + ATP <=> 2-Phospho-4-(cytidine 5'-diphospho)-2-C-methyl-D-erythritol + ADP (R05634, EC 2.7.1.148). Catalysed by 4-diphosphocytidyl-2-C-methyl-D-erythritol kinase: ispE (PSMK_07920).
Step 5: 2-Phospho-4-(cytidine 5'-diphospho)-2-C-methyl-D-erythritol <=> 2-C-Methyl-D-erythritol 2,4-cyclodiphosphate. 2-Phospho-4-(cytidine 5'-diphospho)-2-C-methyl-D-erythritol <=> 2-C-Methyl-D-erythritol 2,4-cyclodiphosphate + CMP (R05637, EC 4.6.1.12). Catalysed by 2-C-methyl-D-erythritol 2,4-cyclodiphosphate synthase: ispF (PSMK_17480).
Step 6: 2-C-Methyl-D-erythritol 2,4-cyclodiphosphate <=> 1-Hydroxy-2-methyl-2-butenyl 4-diphosphate. 2-C-Methyl-D-erythritol 2,4-cyclodiphosphate + 2 Reduced ferredoxin <=> 1-Hydroxy-2-methyl-2-butenyl 4-diphosphate + H2O + 2 Oxidized ferredoxin (R08689, EC 1.17.7.1). Catalysed by (E)-4-hydroxy-3-methylbut-2-enyl-diphosphate synthase: ispG (PSMK_05790). Alternatively: 1-Hydroxy-2-methyl-2-butenyl 4-diphosphate + H2O + Oxidized flavodoxin <=> 2-C-Methyl-D-erythritol 2,4-cyclodiphosphate + Reduced flavodoxin (R10859, EC 1.17.7.3). Catalysed by (E)-4-hydroxy-3-methylbut-2-enyl-diphosphate synthase: ispG.
Step 7: 1-Hydroxy-2-methyl-2-butenyl 4-diphosphate <=> Isopentenyl diphosphate. 1-Hydroxy-2-methyl-2-butenyl 4-diphosphate + 2 Reduced ferredoxin + 2 H+ <=> Isopentenyl diphosphate + 2 Oxidized ferredoxin + H2O (R05884, EC 1.17.7.4). Catalysed by 4-hydroxy-3-methylbut-2-en-1-yl diphosphate reductase: ispH (PSMK_24310).
Step 8: Isopentenyl diphosphate <=> Dimethylallyl diphosphate. Reaction R01123. No gene is listed for this step.

## Tryptophan biosynthesis, chorismate => tryptophan (module M00023, partly present)
Step 1: Chorismate <=> Anthranilate. Chorismate + Ammonia <=> Anthranilate + Pyruvate + H2O (R00985, EC 4.1.3.27). Catalysed by anthranilate synthase component I: trpE (PSMK_02840). Alternatively: Chorismate + L-Glutamine <=> Anthranilate + Pyruvate + L-Glutamate (R00986, EC 4.1.3.27). Catalysed by anthranilate synthase component I: trpE.
Step 2: Anthranilate <=> N-(5-Phospho-D-ribosyl)anthranilate. N-(5-Phospho-D-ribosyl)anthranilate + Diphosphate <=> Anthranilate + 5-Phospho-alpha-D-ribose 1-diphosphate (R01073, EC 2.4.2.18). Catalysed by anthranilate phosphoribosyltransferase: trpD (PSMK_10650).
Step 3: N-(5-Phospho-D-ribosyl)anthranilate <=> 1-(2-Carboxyphenylamino)-1-deoxy-D-ribulose 5-phosphate (R03509, EC 5.3.1.24). Catalysed by phosphoribosylanthranilate isomerase: trpF (PSMK_16810).
Step 4: 1-(2-Carboxyphenylamino)-1-deoxy-D-ribulose 5-phosphate <=> Indoleglycerol phosphate. 1-(2-Carboxyphenylamino)-1-deoxy-D-ribulose 5-phosphate <=> Indoleglycerol phosphate + CO2 + H2O (R03508, EC 4.1.1.48). Catalysed by indole-3-glycerol phosphate synthase: trpC (PSMK_15840).
Step 5: Indoleglycerol phosphate <=> L-Tryptophan. L-Serine + Indoleglycerol phosphate <=> L-Tryptophan + D-Glyceraldehyde 3-phosphate + H2O (R02722, EC 4.2.1.20). Catalysed by tryptophan synthase alpha chain: trpA (PSMK_15810); tryptophan synthase beta chain: trpB (PSMK_24640).

## Threonine biosynthesis, aspartate => homoserine => threonine (module M00018, partly present)
Step 1: L-Aspartate <=> 4-Phospho-L-aspartate. Reaction R00480 (lysC), as in step 1 of module M00527.
Step 2: 4-Phospho-L-aspartate <=> L-Aspartate 4-semialdehyde. Reaction R02291 (asd), as in step 2 of module M00527.
Step 3: L-Aspartate 4-semialdehyde <=> L-Homoserine. L-Homoserine + NAD+ <=> L-Aspartate 4-semialdehyde + NADH + H+ (R01773, EC 1.1.1.3). Catalysed by homoserine dehydrogenase: hom (PSMK_12590). Alternatively: L-Homoserine + NADP+ <=> L-Aspartate 4-semialdehyde + NADPH + H+ (R01775, EC 1.1.1.3). Catalysed by homoserine dehydrogenase: hom.
Step 4: L-Homoserine <=> O-Phospho-L-homoserine. Reaction R01771. No gene is listed for this step.
Step 5: O-Phospho-L-homoserine <=> L-Threonine. O-Phospho-L-homoserine + H2O <=> L-Threonine + Orthophosphate (R01466, EC 4.2.3.1). Catalysed by threonine synthase: thrC (PSMK_01090).

## Ornithine-ammonia cycle (module M00978, partly present)
Step 1: Ammonia <=> L-Glutamine. ATP + L-Glutamate + Ammonia <=> ADP + Orthophosphate + L-Glutamine (R00253, EC 6.3.1.2). Catalysed by glutamine synthetase: glnA (PSMK_05880), PSMK_13240, glnII (PSMK_17810).
Step 2: L-Glutamine <=> Carbamoyl phosphate. 2 ATP + L-Glutamine + HCO3- + H2O <=> 2 ADP + Orthophosphate + L-Glutamate + Carbamoyl phosphate (R00575, EC 6.3.5.5). Catalysed by carbamoyl-phosphate synthase large subunit: carB (PSMK_11090); carbamoyl-phosphate synthase small subunit: carA (PSMK_04770).
Step 3: Carbamoyl phosphate <=> L-Citrulline. Carbamoyl phosphate + L-Ornithine <=> Orthophosphate + L-Citrulline (R01398, EC 2.1.3.3). Catalysed by ornithine carbamoyltransferase: argF (PSMK_18190).
Step 4: L-Citrulline <=> N-(L-Arginino)succinate. ATP + L-Citrulline + L-Aspartate <=> AMP + Diphosphate + N-(L-Arginino)succinate (R01954, EC 6.3.4.5). Catalysed by argininosuccinate synthase: argG (PSMK_17560).
Step 5: N-(L-Arginino)succinate <=> L-Arginine. N-(L-Arginino)succinate <=> Fumarate + L-Arginine (R01086, EC 4.3.2.1). Catalysed by argininosuccinate lyase: argH (PSMK_17240).
Step 6: L-Arginine <=> CO2 + Ammonia. Reaction R13308. No gene is listed for this step.

## Glyoxylate cycle (module M00012, partly present)
Step 1: Acetyl-CoA + Oxaloacetate <=> Citrate. Citrate + CoA <=> Acetyl-CoA + H2O + Oxaloacetate (R00351, EC 2.3.3.1). Catalysed by citrate synthase: gltA (PSMK_08260).
Step 2: Citrate <=> cis-Aconitate. Citrate <=> cis-Aconitate + H2O (R01325, EC 4.2.1.3). Catalysed by aconitate hydratase: acnA (PSMK_18670).
Step 3: cis-Aconitate <=> Isocitrate. Isocitrate <=> cis-Aconitate + H2O (R01900, EC 4.2.1.3). Catalysed by aconitate hydratase: acnA.
Step 4: Isocitrate <=> Glyoxylate. Reaction R00479. No gene is listed for this step.
Step 5: Acetyl-CoA + Glyoxylate => (S)-Malate. Reaction R00472 or R00473 then R10612. No gene is listed for this step.
Step 6: (S)-Malate <=> Oxaloacetate. (S)-Malate + NAD+ <=> Oxaloacetate + NADH + H+ (R00342, EC 1.1.1.37). Catalysed by malate dehydrogenase: mdh (PSMK_18250).

## C10-C20 isoprenoid biosynthesis, bacteria (module M00364, partly present)
Step 1: Dimethylallyl diphosphate + Isopentenyl diphosphate <=> Geranyl diphosphate. Dimethylallyl diphosphate + Isopentenyl diphosphate <=> Diphosphate + Geranyl diphosphate (R01658, EC 2.5.1.1). Catalysed by geranylgeranyl diphosphate synthase, type II: ispA (PSMK_27640).
Step 2: Geranyl diphosphate + Isopentenyl diphosphate <=> trans,trans-Farnesyl diphosphate. Geranyl diphosphate + Isopentenyl diphosphate <=> Diphosphate + trans,trans-Farnesyl diphosphate (R02003, EC 2.5.1.10). Catalysed by geranylgeranyl diphosphate synthase, type II: ispA.
Step 3: trans,trans-Farnesyl diphosphate + Isopentenyl diphosphate <=> Geranylgeranyl diphosphate. trans,trans-Farnesyl diphosphate + Isopentenyl diphosphate <=> Diphosphate + Geranylgeranyl diphosphate (R02061, EC 2.5.1.29). Catalysed by geranylgeranyl diphosphate synthase, type II: ispA.

## Pantothenate biosynthesis, valine/L-aspartate => pantothenate (module M00119, partly present)
Step 1: L-Valine <=> 3-Methyl-2-oxobutanoic acid. Reaction R01214 (PSMK_19370, ilvE), as in step 5 of module M00019.
Step 2: 3-Methyl-2-oxobutanoic acid <=> 2-Dehydropantoate. 5,10-Methylenetetrahydrofolate + 3-Methyl-2-oxobutanoic acid + H2O <=> Tetrahydrofolate + 2-Dehydropantoate (R01226, EC 2.1.2.11). Catalysed by 3-methyl-2-oxobutanoate hydroxymethyltransferase: panB (PSMK_07540).
Step 3: 2-Dehydropantoate <=> (R)-Pantoate. Reaction R02472. No gene is listed for this step.
Step 4: New starting compound: L-Aspartate <=> beta-Alanine. Reaction R00489. No gene is listed for this step.
Step 5: (R)-Pantoate + beta-Alanine <=> Pantothenate. ATP + (R)-Pantoate + beta-Alanine <=> AMP + Diphosphate + Pantothenate (R02473, EC 6.3.2.1). Catalysed by pantoate--beta-alanine ligase: panC (PSMK_05660).

## Tyrosine biosynthesis, chorismate => arogenate => tyrosine (module M00040, partly present)
Step 1: Chorismate <=> Prephenate (R01715, EC 5.4.99.5). Catalysed by chorismate mutase / prephenate dehydratase: pheA (PSMK_11990).
Step 2: Prephenate <=> L-Arogenate. Reaction R01731. No gene is listed for this step.
Step 3: L-Arogenate <=> L-Tyrosine. L-Arogenate + NAD+ <=> L-Tyrosine + CO2 + NADH + H+ (R00732, EC 1.3.1.43). Catalysed by cyclohexadieny/prephenate dehydrogenase: PSMK_05810.

## Further reactions
  trans-Anhydromevalonate 5-phosphate <=> Isopentenyl phosphate. trans-Anhydromevalonate 5-phosphate <=> Isopentenyl phosphate + CO2 (R12895, EC 4.1.1.126). Catalysed by flavin prenyltransferase: PSMK_00140.
  L-Glutamate <=> L-Glutamyl-tRNA(Glu). tRNA(Glu) + L-Glutamate + ATP <=> L-Glutamyl-tRNA(Glu) + Diphosphate + AMP (R05578, EC 6.1.1.17). Catalysed by glutamyl-tRNA synthetase: gltX (PSMK_00990), gluQ (PSMK_18340).
  2-Phosphoglycolate <=> Glycolate. 2-Phosphoglycolate + H2O <=> Glycolate + Orthophosphate (R01334, EC 3.1.3.18). Catalysed by phosphoglycolate phosphatase: PSMK_31130.
  Glyoxylate + L-Glutamate <=> 2-Oxoglutarate + Glycine. Glycine + 2-Oxoglutarate <=> Glyoxylate + L-Glutamate (R00372, EC 2.6.1.44). Catalysed by alanine-glyoxylate transaminase / serine-glyoxylate transaminase / serine-pyruvate transaminase: PSMK_30680.
  Glycine <=> L-Serine. 5,10-Methylenetetrahydrofolate + Glycine + H2O <=> Tetrahydrofolate + L-Serine (R00945, EC 2.1.2.1). Catalysed by glycine hydroxymethyltransferase: glyA (PSMK_03930).
  L-Serine + Glyoxylate <=> Hydroxypyruvate + Glycine (R00588, EC 2.6.1.45). Catalysed by alanine-glyoxylate transaminase / serine-glyoxylate transaminase / serine-pyruvate transaminase: PSMK_30680.
  Hydroxypyruvate <=> D-Glycerate. D-Glycerate + NAD+ <=> Hydroxypyruvate + NADH + H+ (R01388, EC 1.1.1.29). Catalysed by glycerate dehydrogenase: hprA (PSMK_26500).
  Glycine <=> Ammonia. Glycine + Tetrahydrofolate + NAD+ <=> 5,10-Methylenetetrahydrofolate + Ammonia + CO2 + NADH + H+ (R01221, EC 1.4.1.27). Catalysed by glycine cleavage system P protein (glycine dehydrogenase): gcvP (PSMK_23660); dihydrolipoyl dehydrogenase: lpd (PSMK_03020), lpd (PSMK_08090); glycine cleavage system T protein (aminomethyltransferase): gcvT (PSMK_21250); glycine cleavage system H protein: gcvH (PSMK_31080).
  Demethylmenaquinol <=> Menaquinol. Demethylmenaquinol + S-Adenosyl-L-methionine <=> Menaquinol + S-Adenosyl-L-homocysteine (R09736, EC 2.1.1.163). Catalysed by demethylmenaquinone methyltransferase / 2-methoxy-6-polyprenyl-1,4-benzoquinol methylase: ubiE (PSMK_02550), ubiE (PSMK_03070).
  4-Hydroxybenzoate + all-trans-Polyprenyl diphosphate <=> 4-Hydroxy-3-polyprenylbenzoate. all-trans-Polyprenyl diphosphate + 4-Hydroxybenzoate <=> 4-Hydroxy-3-polyprenylbenzoate + Diphosphate (R05000, EC 2.5.1.39). Catalysed by 4-hydroxybenzoate polyprenyltransferase: PSMK_00130.
  4-Hydroxy-3-polyprenylbenzoate <=> 2-Polyprenylphenol. 2-Polyprenylphenol + CO2 <=> 4-Hydroxy-3-polyprenylbenzoate (R04985, EC 4.1.1.98). Catalysed by 4-hydroxy-3-polyprenylbenzoate decarboxylase: ubiD (PSMK_15140); flavin prenyltransferase: PSMK_00140.
  2-Methoxy-6-all-trans-polyprenyl-1,4-benzoquinol <=> 5-Methoxy-2-methyl-3-(all-trans-polyprenyl)benzene-1,4-diol. S-Adenosyl-L-methionine + 2-Methoxy-6-all-trans-polyprenyl-1,4-benzoquinol <=> S-Adenosyl-L-homocysteine + 5-Methoxy-2-methyl-3-(all-trans-polyprenyl)benzene-1,4-diol (R09737, EC 2.1.1.201). Catalysed by demethylmenaquinone methyltransferase / 2-methoxy-6-polyprenyl-1,4-benzoquinol methylase: ubiE.
  D-Fructose 6-phosphate <=> D-Mannose 6-phosphate. D-Mannose 6-phosphate <=> D-Fructose 6-phosphate (R00772, EC 5.3.1.8). Catalysed by mannose-6-phosphate isomerase: pmi (PSMK_06150).
  D-Mannose 6-phosphate <=> D-Mannose 1-phosphate (R01818, EC 5.4.2.8). Catalysed by phosphomannomutase: PSMK_05610, PSMK_27380.
  D-Mannose 1-phosphate <=> GDP-mannose. GTP + D-Mannose 1-phosphate <=> Diphosphate + GDP-mannose (R00885, EC 2.7.7.13). Catalysed by mannose-1-phosphate guanylyltransferase: PSMK_04680; mannose-1-phosphate guanylyltransferase: PSMK_28660.
  Anthraniloyl-CoA <=> 2-Methylquinolin-4-ol. Anthraniloyl-CoA + 2 Malonyl-CoA <=> 2-Methylquinolin-4-ol + 3 CO2 + 3 CoA (R12049, EC 2.3.1.-). Catalysed by acyl carrier protein: acpP (PSMK_22750), PSMK_24110.
  Indoleglycerol phosphate <=> Indole. Indoleglycerol phosphate <=> Indole + D-Glyceraldehyde 3-phosphate (R02340, EC 4.2.1.20). Catalysed by tryptophan synthase alpha chain: trpA; tryptophan synthase beta chain: trpB.
  L-Methionine <=> S-Adenosyl-L-methionine. Orthophosphate + Diphosphate + S-Adenosyl-L-methionine <=> ATP + L-Methionine + H2O (R00177, EC 2.5.1.6). Catalysed by S-adenosylmethionine synthetase: metK (PSMK_24540).
  Amylose <=> Starch (R02110, EC 2.4.1.18). Catalysed by 1,4-alpha-glucan branching enzyme: PSMK_24020.
  Prephenate <=> Phenylpyruvate. Prephenate <=> Phenylpyruvate + H2O + CO2 (R01373, EC 4.2.1.51). Catalysed by chorismate mutase / prephenate dehydratase: pheA.
  Phenylpyruvate <=> L-Phenylalanine. L-Phenylalanine + 2-Oxoglutarate <=> Phenylpyruvate + L-Glutamate (R00694, EC 2.6.1.1, 2.6.1.9). Catalysed by aspartate aminotransferase: aspC (PSMK_20790); histidinol-phosphate aminotransferase: hisC.
  L-Arogenate <=> L-Phenylalanine. L-Arogenate <=> L-Phenylalanine + H2O + CO2 (R00691, EC 4.2.1.51). Catalysed by chorismate mutase / prephenate dehydratase: pheA.
  trans,trans-Farnesyl diphosphate <=> di-trans,poly-cis-Undecaprenyl diphosphate. trans,trans-Farnesyl diphosphate + 8 Isopentenyl diphosphate <=> di-trans,poly-cis-Undecaprenyl diphosphate + 8 Diphosphate (R06447, EC 2.5.1.31). Catalysed by undecaprenyl diphosphate synthase: uppS (PSMK_01000).
  trans,trans-Farnesyl diphosphate <=> all-trans-Octaprenyl diphosphate. trans,trans-Farnesyl diphosphate + 5 Isopentenyl diphosphate <=> all-trans-Octaprenyl diphosphate + 5 Diphosphate (R09248, EC 2.5.1.90). Catalysed by octaprenyl-diphosphate synthase: PSMK_22010.
  Acyl-carrier protein + Malonyl-CoA <=> Malonyl-[acyl-carrier protein]. Malonyl-CoA + Acyl-carrier protein <=> CoA + Malonyl-[acyl-carrier protein] (R01626, EC 2.3.1.39). Catalysed by [acyl-carrier-protein] S-malonyltransferase: fabD (PSMK_17270).
